A KEGG organism pathway
Organism: Acinetobacter baumannii SDF (Prokaryotes > Bacteria > other Gammaproteobacteria > Acinetobacter)
Derived from the reference map by orthology, which does not show that the pathway is active here.

## Reactions
* 1-Hydroxymethylnaphthalene => 1-Naphthaldehyde. 1-Hydroxymethylnaphthalene + NAD+ <=> 1-Naphthaldehyde + NADH + H+ (R06917, EC 1.1.1.1). Catalysed by alcohol dehydrogenase: ABSDF0756, ABSDF2205; alcohol dehydrogenase: ABSDF1641.
* (2-Naphthyl)methanol => 2-Naphthaldehyde. (2-Naphthyl)methanol + NAD+ <=> 2-Naphthaldehyde + NADH + H+ (R06927, EC 1.1.1.1). Catalysed by alcohol dehydrogenase: ABSDF0756, ABSDF2205; alcohol dehydrogenase: ABSDF1641.

Name of this pathway: Naphthalene degradation - Acinetobacter baumannii SDF
KEGG pathway abm00626
Class: Metabolism > Xenobiotics biodegradation and metabolism
